Exchange/demand reaction in Parageobacillus toebii
Subsystem of Parageobacillus_toebii_MAG_01_testmultiplegenomes (TheMEMOLab/SalmonMicrobialGenomeAtlas_SMGA), a genome-scale metabolic model of Parageobacillus toebii. It holds 102 reactions and 96 genes.

1. Demand for ATP, Cytosolic
   ATP + Water -> ADP + proton + hydrogenphosphate  (cytosol)

2. DNA replication
   -> DNA replication  (cytosol)
   Genes: Parageobacillus_toebii_MAG_01__testmultiplegenomes.RAST.CDS.1290 or ((Parageobacillus_toebii_MAG_01__testmultiplegenomes.RAST.CDS.1357 or Parageobacillus_toebii_MAG_01__testmultiplegenomes.RAST.CDS.859 or Parageobacillus_toebii_MAG_01__testmultiplegenomes.RAST.CDS.2245) and Parageobacillus_toebii_MAG_01__testmultiplegenomes.RAST.CDS.975 and Parageobacillus_toebii_MAG_01__testmultiplegenomes.RAST.CDS.974 and (Parageobacillus_toebii_MAG_01__testmultiplegenomes.RAST.CDS.2084 or Parageobacillus_toebii_MAG_01__testmultiplegenomes.RAST.CDS.345) and Parageobacillus_toebii_MAG_01__testmultiplegenomes.RAST.CDS.1722 and Parageobacillus_toebii_MAG_01__testmultiplegenomes.RAST.CDS.1820 and (Parageobacillus_toebii_MAG_01__testmultiplegenomes.RAST.CDS.527 or Parageobacillus_toebii_MAG_01__testmultiplegenomes.RAST.CDS.572) and Parageobacillus_toebii_MAG_01__testmultiplegenomes.RAST.CDS.1256 and Parageobacillus_toebii_MAG_01__testmultiplegenomes.RAST.CDS.406 and Parageobacillus_toebii_MAG_01__testmultiplegenomes.RAST.CDS.1708 and Parageobacillus_toebii_MAG_01__testmultiplegenomes.RAST.CDS.2142 and Parageobacillus_toebii_MAG_01__testmultiplegenomes.RAST.CDS.207 and Parageobacillus_toebii_MAG_01__testmultiplegenomes.RAST.CDS.1327) or Parageobacillus_toebii_MAG_01__testmultiplegenomes.RAST.CDS.1271

3. Protein biosynthesis
   -> Protein biosynthesis  (cytosol)
   Genes: (Parageobacillus_toebii_MAG_01__testmultiplegenomes.RAST.CDS.400 and Parageobacillus_toebii_MAG_01__testmultiplegenomes.RAST.CDS.1291 and Parageobacillus_toebii_MAG_01__testmultiplegenomes.RAST.CDS.983 and Parageobacillus_toebii_MAG_01__testmultiplegenomes.RAST.CDS.2122 and Parageobacillus_toebii_MAG_01__testmultiplegenomes.RAST.CDS.986 and Parageobacillus_toebii_MAG_01__testmultiplegenomes.RAST.CDS.826 and Parageobacillus_toebii_MAG_01__testmultiplegenomes.RAST.CDS.1236 and Parageobacillus_toebii_MAG_01__testmultiplegenomes.RAST.CDS.925 and Parageobacillus_toebii_MAG_01__testmultiplegenomes.RAST.CDS.1922 and Parageobacillus_toebii_MAG_01__testmultiplegenomes.RAST.CDS.2121 and Parageobacillus_toebii_MAG_01__testmultiplegenomes.RAST.CDS.573 and Parageobacillus_toebii_MAG_01__testmultiplegenomes.RAST.CDS.985 and Parageobacillus_toebii_MAG_01__testmultiplegenomes.RAST.CDS.756 and Parageobacillus_toebii_MAG_01__testmultiplegenomes.RAST.CDS.874 and (Parageobacillus_toebii_MAG_01__testmultiplegenomes.RAST.CDS.2029 or Parageobacillus_toebii_MAG_01__testmultiplegenomes.RAST.CDS.948) and Parageobacillus_toebii_MAG_01__testmultiplegenomes.RAST.CDS.873 and Parageobacillus_toebii_MAG_01__testmultiplegenomes.RAST.CDS.1430 and Parageobacillus_toebii_MAG_01__testmultiplegenomes.RAST.CDS.1503 and Parageobacillus_toebii_MAG_01__testmultiplegenomes.RAST.CDS.982 and (Parageobacillus_toebii_MAG_01__testmultiplegenomes.RAST.CDS.2292 or Parageobacillus_toebii_MAG_01__testmultiplegenomes.RAST.CDS.744 or Parageobacillus_toebii_MAG_01__testmultiplegenomes.RAST.CDS.34) and (Parageobacillus_toebii_MAG_01__testmultiplegenomes.RAST.CDS.319 or Parageobacillus_toebii_MAG_01__testmultiplegenomes.RAST.CDS.1073) and Parageobacillus_toebii_MAG_01__testmultiplegenomes.RAST.CDS.1923 and Parageobacillus_toebii_MAG_01__testmultiplegenomes.RAST.CDS.922 and (Parageobacillus_toebii_MAG_01__testmultiplegenomes.RAST.CDS.1782 or Parageobacillus_toebii_MAG_01__testmultiplegenomes.RAST.CDS.456) and Parageobacillus_toebii_MAG_01__testmultiplegenomes.RAST.CDS.1720 and Parageobacillus_toebii_MAG_01__testmultiplegenomes.RAST.CDS.923 and Parageobacillus_toebii_MAG_01__testmultiplegenomes.RAST.CDS.1501 and Parageobacillus_toebii_MAG_01__testmultiplegenomes.RAST.CDS.2155 and Parageobacillus_toebii_MAG_01__testmultiplegenomes.RAST.CDS.120 and (Parageobacillus_toebii_MAG_01__testmultiplegenomes.RAST.CDS.657 or Parageobacillus_toebii_MAG_01__testmultiplegenomes.RAST.CDS.121) and Parageobacillus_toebii_MAG_01__testmultiplegenomes.RAST.CDS.2040 and Parageobacillus_toebii_MAG_01__testmultiplegenomes.RAST.CDS.650 and Parageobacillus_toebii_MAG_01__testmultiplegenomes.RAST.CDS.1428 and Parageobacillus_toebii_MAG_01__testmultiplegenomes.RAST.CDS.469 and Parageobacillus_toebii_MAG_01__testmultiplegenomes.RAST.CDS.1292 and Parageobacillus_toebii_MAG_01__testmultiplegenomes.RAST.CDS.2212 and Parageobacillus_toebii_MAG_01__testmultiplegenomes.RAST.CDS.984 and Parageobacillus_toebii_MAG_01__testmultiplegenomes.RAST.CDS.924 and Parageobacillus_toebii_MAG_01__testmultiplegenomes.RAST.CDS.418 and (Parageobacillus_toebii_MAG_01__testmultiplegenomes.RAST.CDS.386 or Parageobacillus_toebii_MAG_01__testmultiplegenomes.RAST.CDS.33 or Parageobacillus_toebii_MAG_01__testmultiplegenomes.RAST.CDS.745) and Parageobacillus_toebii_MAG_01__testmultiplegenomes.RAST.CDS.987 and Parageobacillus_toebii_MAG_01__testmultiplegenomes.RAST.CDS.156 and Parageobacillus_toebii_MAG_01__testmultiplegenomes.RAST.CDS.1293 and Parageobacillus_toebii_MAG_01__testmultiplegenomes.RAST.CDS.571 and Parageobacillus_toebii_MAG_01__testmultiplegenomes.RAST.CDS.2030 and Parageobacillus_toebii_MAG_01__testmultiplegenomes.RAST.CDS.2269 and Parageobacillus_toebii_MAG_01__testmultiplegenomes.RAST.CDS.1228 and Parageobacillus_toebii_MAG_01__testmultiplegenomes.RAST.CDS.1695 and Parageobacillus_toebii_MAG_01__testmultiplegenomes.RAST.CDS.921 and (Parageobacillus_toebii_MAG_01__testmultiplegenomes.RAST.CDS.937 or Parageobacillus_toebii_MAG_01__testmultiplegenomes.RAST.CDS.1301) and Parageobacillus_toebii_MAG_01__testmultiplegenomes.RAST.CDS.157) or (Parageobacillus_toebii_MAG_01__testmultiplegenomes.RAST.CDS.1788 or Parageobacillus_toebii_MAG_01__testmultiplegenomes.RAST.CDS.2037) or Parageobacillus_toebii_MAG_01__testmultiplegenomes.RAST.CDS.1921 or Parageobacillus_toebii_MAG_01__testmultiplegenomes.RAST.CDS.656 or Parageobacillus_toebii_MAG_01__testmultiplegenomes.RAST.CDS.1924

4. RNA transcription
   -> RNA transcription  (cytosol)
   Genes: (Parageobacillus_toebii_MAG_01__testmultiplegenomes.RAST.CDS.1288 or Parageobacillus_toebii_MAG_01__testmultiplegenomes.RAST.CDS.898) and Parageobacillus_toebii_MAG_01__testmultiplegenomes.RAST.CDS.2112 and (Parageobacillus_toebii_MAG_01__testmultiplegenomes.RAST.CDS.1342 or Parageobacillus_toebii_MAG_01__testmultiplegenomes.RAST.CDS.655) and Parageobacillus_toebii_MAG_01__testmultiplegenomes.RAST.CDS.2113 and (Parageobacillus_toebii_MAG_01__testmultiplegenomes.RAST.CDS.1272 or Parageobacillus_toebii_MAG_01__testmultiplegenomes.RAST.CDS.396) and Parageobacillus_toebii_MAG_01__testmultiplegenomes.RAST.CDS.652 and Parageobacillus_toebii_MAG_01__testmultiplegenomes.RAST.CDS.2083 and (Parageobacillus_toebii_MAG_01__testmultiplegenomes.RAST.CDS.1237 or Parageobacillus_toebii_MAG_01__testmultiplegenomes.RAST.CDS.158) and (Parageobacillus_toebii_MAG_01__testmultiplegenomes.RAST.CDS.655 or Parageobacillus_toebii_MAG_01__testmultiplegenomes.RAST.CDS.1342)

Boundary reactions, cytosol, leaves the system: 5-Methylthio-D-ribose.

Boundary reactions, cytosol, both ways: 4,5-dihydroxy-2,3-pentanedione; Produced biomass.

Boundary reactions, extracellular space, both ways: 1,2-Diacyl-sn-glycerol (dioctadecanoyl, n-C18:0); meso-2,6-Diaminoheptanedioate; 4-hydroxybenzoate; Acetaldehyde; Adenosylcobalamin; L-alanine; D-Alanyl-D-alanine; S-Adenosyl-L-methionine; D-Arabinose; L-arginine; L-asparagine; L-aspartate; Biotin; benzoate; Benzamide; calcium(2+); Cob(I)alamin; Cob(II)alamin; L-cysteinylglycine; chorismate; Chloride; Carbon dioxide; Coenzyme A; Co2+; Cu2+; L-cysteine; dTTP; Enterochelin; Ethanol; Fe2+; Fe3+; Fe-enterobactin; Folate; Formate; D-Fructose; Fumarate; D-glucose; L-glutamine; L-glutamate; Glycine; glycine betaine; Glycerol; Glycerol 3-phosphate; proton; Hydrogen; Water; Hexadecanoate (n-C16:0); L-histidine; L-isoleucine; potassium; L-lactate; L-leucine; L-lysine; D-Malate; Maltose; D-Methionine; L-methionine; L-methionine-R-sulfoxide; L-Methionine Sulfoxide; magnesium; Mn2+; Nitrous oxide; Sodium; Nicotinate; Nicotinamide adenine dinucleotide phosphate; Ammonium; Nitric oxide; O2; Ornithine; oxalate(2-); L-phenylalanine; Protoheme; hydrogenphosphate; Diphosphate; Phenylpropanoate; Phosphonate; L-proline; Putrescine; Riboflavin; L-serine; Siroheme; sulfate; Spermidine; Succinate; Thiamin; L-threonine; Thymidine; Trehalose; L-tryptophan; tetradecanoate (n-C14:0); L-tyrosine; Uridine; L-valine; Xanthine; Zinc.

Genes: Parageobacillus_toebii_MAG_01__testmultiplegenomes.RAST.CDS.1290, Parageobacillus_toebii_MAG_01__testmultiplegenomes.RAST.CDS.1357, Parageobacillus_toebii_MAG_01__testmultiplegenomes.RAST.CDS.859, Parageobacillus_toebii_MAG_01__testmultiplegenomes.RAST.CDS.2245, Parageobacillus_toebii_MAG_01__testmultiplegenomes.RAST.CDS.975, Parageobacillus_toebii_MAG_01__testmultiplegenomes.RAST.CDS.974, Parageobacillus_toebii_MAG_01__testmultiplegenomes.RAST.CDS.2084, Parageobacillus_toebii_MAG_01__testmultiplegenomes.RAST.CDS.345, Parageobacillus_toebii_MAG_01__testmultiplegenomes.RAST.CDS.1722, Parageobacillus_toebii_MAG_01__testmultiplegenomes.RAST.CDS.1820, Parageobacillus_toebii_MAG_01__testmultiplegenomes.RAST.CDS.527, Parageobacillus_toebii_MAG_01__testmultiplegenomes.RAST.CDS.572, Parageobacillus_toebii_MAG_01__testmultiplegenomes.RAST.CDS.1256, Parageobacillus_toebii_MAG_01__testmultiplegenomes.RAST.CDS.406, Parageobacillus_toebii_MAG_01__testmultiplegenomes.RAST.CDS.1708, Parageobacillus_toebii_MAG_01__testmultiplegenomes.RAST.CDS.2142, Parageobacillus_toebii_MAG_01__testmultiplegenomes.RAST.CDS.207, Parageobacillus_toebii_MAG_01__testmultiplegenomes.RAST.CDS.1327, Parageobacillus_toebii_MAG_01__testmultiplegenomes.RAST.CDS.1271, Parageobacillus_toebii_MAG_01__testmultiplegenomes.RAST.CDS.400, Parageobacillus_toebii_MAG_01__testmultiplegenomes.RAST.CDS.1291, Parageobacillus_toebii_MAG_01__testmultiplegenomes.RAST.CDS.983, Parageobacillus_toebii_MAG_01__testmultiplegenomes.RAST.CDS.2122, Parageobacillus_toebii_MAG_01__testmultiplegenomes.RAST.CDS.986, Parageobacillus_toebii_MAG_01__testmultiplegenomes.RAST.CDS.826, Parageobacillus_toebii_MAG_01__testmultiplegenomes.RAST.CDS.1236, Parageobacillus_toebii_MAG_01__testmultiplegenomes.RAST.CDS.925, Parageobacillus_toebii_MAG_01__testmultiplegenomes.RAST.CDS.1922, Parageobacillus_toebii_MAG_01__testmultiplegenomes.RAST.CDS.2121, Parageobacillus_toebii_MAG_01__testmultiplegenomes.RAST.CDS.573, Parageobacillus_toebii_MAG_01__testmultiplegenomes.RAST.CDS.985, Parageobacillus_toebii_MAG_01__testmultiplegenomes.RAST.CDS.756, Parageobacillus_toebii_MAG_01__testmultiplegenomes.RAST.CDS.874, Parageobacillus_toebii_MAG_01__testmultiplegenomes.RAST.CDS.2029, Parageobacillus_toebii_MAG_01__testmultiplegenomes.RAST.CDS.948, Parageobacillus_toebii_MAG_01__testmultiplegenomes.RAST.CDS.873, Parageobacillus_toebii_MAG_01__testmultiplegenomes.RAST.CDS.1430, Parageobacillus_toebii_MAG_01__testmultiplegenomes.RAST.CDS.1503, Parageobacillus_toebii_MAG_01__testmultiplegenomes.RAST.CDS.982, Parageobacillus_toebii_MAG_01__testmultiplegenomes.RAST.CDS.2292, Parageobacillus_toebii_MAG_01__testmultiplegenomes.RAST.CDS.744, Parageobacillus_toebii_MAG_01__testmultiplegenomes.RAST.CDS.34, Parageobacillus_toebii_MAG_01__testmultiplegenomes.RAST.CDS.319, Parageobacillus_toebii_MAG_01__testmultiplegenomes.RAST.CDS.1073, Parageobacillus_toebii_MAG_01__testmultiplegenomes.RAST.CDS.1923, Parageobacillus_toebii_MAG_01__testmultiplegenomes.RAST.CDS.922, Parageobacillus_toebii_MAG_01__testmultiplegenomes.RAST.CDS.1782, Parageobacillus_toebii_MAG_01__testmultiplegenomes.RAST.CDS.456, Parageobacillus_toebii_MAG_01__testmultiplegenomes.RAST.CDS.1720, Parageobacillus_toebii_MAG_01__testmultiplegenomes.RAST.CDS.923, Parageobacillus_toebii_MAG_01__testmultiplegenomes.RAST.CDS.1501, Parageobacillus_toebii_MAG_01__testmultiplegenomes.RAST.CDS.2155, Parageobacillus_toebii_MAG_01__testmultiplegenomes.RAST.CDS.120, Parageobacillus_toebii_MAG_01__testmultiplegenomes.RAST.CDS.657, Parageobacillus_toebii_MAG_01__testmultiplegenomes.RAST.CDS.121, Parageobacillus_toebii_MAG_01__testmultiplegenomes.RAST.CDS.2040, Parageobacillus_toebii_MAG_01__testmultiplegenomes.RAST.CDS.650, Parageobacillus_toebii_MAG_01__testmultiplegenomes.RAST.CDS.1428, Parageobacillus_toebii_MAG_01__testmultiplegenomes.RAST.CDS.469, Parageobacillus_toebii_MAG_01__testmultiplegenomes.RAST.CDS.1292, Parageobacillus_toebii_MAG_01__testmultiplegenomes.RAST.CDS.2212, Parageobacillus_toebii_MAG_01__testmultiplegenomes.RAST.CDS.984, Parageobacillus_toebii_MAG_01__testmultiplegenomes.RAST.CDS.924, Parageobacillus_toebii_MAG_01__testmultiplegenomes.RAST.CDS.418, Parageobacillus_toebii_MAG_01__testmultiplegenomes.RAST.CDS.386, Parageobacillus_toebii_MAG_01__testmultiplegenomes.RAST.CDS.33, Parageobacillus_toebii_MAG_01__testmultiplegenomes.RAST.CDS.745, Parageobacillus_toebii_MAG_01__testmultiplegenomes.RAST.CDS.987, Parageobacillus_toebii_MAG_01__testmultiplegenomes.RAST.CDS.156, Parageobacillus_toebii_MAG_01__testmultiplegenomes.RAST.CDS.1293, Parageobacillus_toebii_MAG_01__testmultiplegenomes.RAST.CDS.571, Parageobacillus_toebii_MAG_01__testmultiplegenomes.RAST.CDS.2030, Parageobacillus_toebii_MAG_01__testmultiplegenomes.RAST.CDS.2269, Parageobacillus_toebii_MAG_01__testmultiplegenomes.RAST.CDS.1228, Parageobacillus_toebii_MAG_01__testmultiplegenomes.RAST.CDS.1695, Parageobacillus_toebii_MAG_01__testmultiplegenomes.RAST.CDS.921, Parageobacillus_toebii_MAG_01__testmultiplegenomes.RAST.CDS.937, Parageobacillus_toebii_MAG_01__testmultiplegenomes.RAST.CDS.1301, Parageobacillus_toebii_MAG_01__testmultiplegenomes.RAST.CDS.157, Parageobacillus_toebii_MAG_01__testmultiplegenomes.RAST.CDS.1788, Parageobacillus_toebii_MAG_01__testmultiplegenomes.RAST.CDS.2037, Parageobacillus_toebii_MAG_01__testmultiplegenomes.RAST.CDS.1921, Parageobacillus_toebii_MAG_01__testmultiplegenomes.RAST.CDS.656, Parageobacillus_toebii_MAG_01__testmultiplegenomes.RAST.CDS.1924, Parageobacillus_toebii_MAG_01__testmultiplegenomes.RAST.CDS.1288, Parageobacillus_toebii_MAG_01__testmultiplegenomes.RAST.CDS.898, Parageobacillus_toebii_MAG_01__testmultiplegenomes.RAST.CDS.2112, Parageobacillus_toebii_MAG_01__testmultiplegenomes.RAST.CDS.1342, Parageobacillus_toebii_MAG_01__testmultiplegenomes.RAST.CDS.655, Parageobacillus_toebii_MAG_01__testmultiplegenomes.RAST.CDS.2113, Parageobacillus_toebii_MAG_01__testmultiplegenomes.RAST.CDS.1272, Parageobacillus_toebii_MAG_01__testmultiplegenomes.RAST.CDS.396, Parageobacillus_toebii_MAG_01__testmultiplegenomes.RAST.CDS.652, Parageobacillus_toebii_MAG_01__testmultiplegenomes.RAST.CDS.2083, Parageobacillus_toebii_MAG_01__testmultiplegenomes.RAST.CDS.1237, Parageobacillus_toebii_MAG_01__testmultiplegenomes.RAST.CDS.158